TCA cycle I (prokaryotic) in Hoylesella buccalis ATCC 35310
Subsystem of Generated by homology with MetaCyc database (JunGeng/Microbiota-D3), a genome-scale metabolic model of Hoylesella buccalis ATCC 35310. It holds 4 reactions and 5 genes.

1. fumarase;fumarate hydratase;fumarase C;fumarase A;fumarase B (FUMHYDR-RXN), EC 4.2.1.2
   (S)-malate ⇌ fumarate + H2O  (system)
   Genes: WP_004348888.1

2. succinate dehydrogenase (quinone) (RXN-14971), EC 1.3.5.1
   ETR-Quinones + succinate → ETR-Quinols + fumarate  (system)
   Genes: WP_155813635.1

3. succinyl-CoA synthetase (ADP-forming);succinate-CoA ligase;Succinyl-CoA ligase;succinyl-CoA ligase (SUCCCOASYN-RXN), EC 6.2.1.5
   ATP + CoA + succinate ⇌ ADP + phosphate + succinyl-CoA  (system)
   Genes: WP_004350736.1 or WP_004350737.1

4. malate dehydrogenase;malate dehydrogenase (NAD-linked);malate dehydrogenase (NAD) (MALATE-DEH-RXN), EC 1.1.1.37
   (S)-malate + NAD+ ⇌ NADH + oxaloacetate + H+  (system)
   Genes: NQ518_RS11795 [WP_004350074.1]

Genes: WP_004348888.1, WP_155813635.1, WP_004350736.1, WP_004350737.1, NQ518_RS11795